Tryptophan metabolism in an organism or community that the file does not name
Subsystem of SRR9220391.asm1 (Gibbons-Lab/2021_microbiome_course_data), a genome-scale metabolic model of an organism or community that the file does not name. It holds 5 reactions and 9 genes.
The model file names no subsystems; reactions are grouped by the subsystem or pathway that their identifiers have in BiGG, VMH, KEGG or MetaCyc, so a group may be only a fragment of its pathway.

1. L-Tryptophan decarboxy-lyase (LTDCL), EC 4.1.1.28
   H+ + L-Tryptophan -> CO2 + Tryptamine cytosol  (cytosol)
   Rhea 30339, 30340; KEGG R00685; MetaNetX MNXR101250

2. Tryptamine:oxygen oxidoreductase(deaminating)(flavin-containing) (TRYPTAOX), EC 1.4.3.21, 1.4.3.22, 1.4.3.4, 1.4.3.5, 1.4.3.6, 1.5.3.17
   H2O + O2 + Tryptamine cytosol -> Hydrogen peroxide + Indole 3 acetaldehyde + Ammonium  (cytosol)
   Genes: k141_59_19
   KEGG R02173; MetaNetX MNXR104952

3. Aldehyde dehydrogenase (indole-3-acetaldehyde, NAD) (ALDD20x), EC 1.2.1.3
   H2O + Indole 3 acetaldehyde + Nicotinamide adenine dinucleotide -> 2 H+ + Indole 3 acetate + Nicotinamide adenine dinucleotide - reduced  (cytosol)
   Genes: k141_110_57 or k141_153_53 or k141_5_38
   Rhea 30867, 30868; KEGG R02678; MetaNetX MNXR95744

4. ODH2E
   2 Oxoadipate + Coenzyme A + Nicotinamide adenine dinucleotide -> CO2 + Glutaryl-CoA mitochondria + Nicotinamide adenine dinucleotide - reduced  (cytosol)
   Genes: k141_220_28

5. Tryptophan transaminase (TRPTA), EC 2.6.1.27
   2-Oxoglutarate + L-Tryptophan <-> L-Glutamate + Indolepyruvate  (cytosol)
   Genes: k141_100_113 or k141_100_38 or k141_106_52 or k141_181_85
   Rhea 14093, 14094; KEGG R00684; MetaNetX MNXR104947